One subsystem of Path2Models BMID000000142554, a genome-scale metabolic model of Chroococcidiopsis thermalis PCC 7203: 2 reactions and 5 genes.
The model assigns no subsystems; reactions are grouped by the KEGG pathway of their KEGG reaction, so a group may be only a fragment of its pathway. Arrows are two-way because the pipeline did not curate directions.

1. 4-keto-anhydrotetracycline:FADH2 oxidoreductase (7-halogenating), EC 1.14.14.-
   2 H2O + FAD + 4-Dedimethylamine-4-oxo-anhydro-7-Cl-tetracycline <-> H(+) + FADH2 + dioxygen + Cl(-) + 4-Dedimethylamino-4-oxo-anhydrotetracycline  (intracellular)
   Genes: Chro_3657
   KEGG R05456

2. Acetyl-CoA:carbon-dioxide ligase (ADP-forming), EC 6.4.1.2
   H(+) + malonyl-CoA(5-) + ADP + phosphate <-> acetyl-CoA(4-) + ATP + bicarbonate  (intracellular)
   Genes: Chro_0438 or Chro_0577 or Chro_1552 or Chro_3964
   KEGG R00742

Subsystem: Tetracycline biosynthesis